One subsystem of MGYG000311580.gff (ParkinsonLab/ChickenGIT_modeling), a genome-scale metabolic model of an organism or community that the file does not name: 11 reactions and 2 genes.

reaction | equation | compartment | EC | gene rule | PMID
D-Ribulose-5-phosphate 3-epimerase | D-Ribulose5-phosphate <=> D-Xylulose5-phosphate | cytosol | 5.1.3.1 | MGYG000311580_9_52971_53630 | -
D-Fructose 6-phosphate:D-glyceraldehyde-3-phosphate glycolaldehyde transferase | D-fructose-6-phosphate + Glyceraldehyde3-phosphate <=> D-Xylulose5-phosphate + D-Erythrose4-phosphate | cytosol | 2.2.1.1 | MGYG000311580_7_3250_5214 | -
Sedoheptulose-7-phosphate:D-glyceraldehyde-3-phosphate glycolaldehyde transferase | Glyceraldehyde3-phosphate + Sedoheptulose7-phosphate <=> ribose-5-phosphate + D-Xylulose5-phosphate | cytosol | 2.2.1.1 | MGYG000311580_7_3250_5214 | -
sedoheptulose-7-phosphate:D-glyceraldehyde-3-phosphate glycolaldehydetransferase | ribose-5-phosphate + Aminofructose 6-phosphate <=> Sedoheptulose7-phosphate + Iminoerythrose 4-phosphate | cytosol | 2.2.1.1 | MGYG000311580_7_3250_5214 | -
D-Sedoheptulose-7-phosphate:thiamin diphosphate glycolaldehydetransferase | TPP + Sedoheptulose7-phosphate <=> ribose-5-phosphate + 2-(1,2-Dihydroxyethyl)-TPP | cytosol | 2.2.1.1 | MGYG000311580_7_3250_5214 | -
D-xylulose-5-phosphate:thiamin diphosphate glycolaldehydetransferase | TPP + D-Xylulose5-phosphate <=> Glyceraldehyde3-phosphate + 2-(1,2-Dihydroxyethyl)-TPP | cytosol | 2.2.1.1 | MGYG000311580_7_3250_5214 | -
Sedoheptulose-7-phosphate:D-glyceraldehyde-3-phosphate glycolaldehyde transferase | Glyceraldehyde3-phosphate + Sedoheptulose7-phosphate <=> D-Xylulose5-phosphate + alpha-D-Ribose 5-phosphate | cytosol | 2.2.1.1 | MGYG000311580_7_3250_5214 | -
beta-D-Fructose 6-phosphate:D-glyceraldehyde-3-phosphate glycolaldehyde transferase | Glyceraldehyde3-phosphate + 6-O-phosphonato-beta-D-fructofuranose <=> D-Xylulose5-phosphate + D-Erythrose4-phosphate | cytosol | 2.2.1.1 | MGYG000311580_7_3250_5214 | -
sedoheptulose-7-phosphate:D-glyceraldehyde-3-phosphate glycolaldehydetransferase | Aminofructose 6-phosphate + alpha-D-Ribose 5-phosphate <=> Sedoheptulose7-phosphate + Iminoerythrose 4-phosphate | cytosol | 2.2.1.1 | MGYG000311580_7_3250_5214 | -
D-Sedoheptulose-7-phosphate:thiamin diphosphate glycolaldehydetransferase | TPP + Sedoheptulose7-phosphate <=> 2-(1,2-Dihydroxyethyl)-TPP + alpha-D-Ribose 5-phosphate | cytosol | 2.2.1.1 | MGYG000311580_7_3250_5214 | -
Ribulose Phosphate 3 Epimerase | L-ribulose-5-phosphate <=> L-Xylulose 5-phosphate | cytosol | 5.1.3.1 | MGYG000311580_9_52971_53630 | -

Subsystem: pentose phosphate pathway (partial)